Model Exported from COBRA Toolbox (emilpaulitz/PCM): MetaCyc:geranylgeranyl diphosphate biosynthesis
Organism: an organism or community that the file does not name
12 reactions and 6 genes.

reaction | equation | compartment | EC | gene rule | PMID
GPPS_h_EXP_1: geranylgeranyl pyrophosphate synthetase d0 | [PR0101] Isopentenyl_diphosphate + [PR010301] trans_trans-Farnesyl_diphosphate => Diphosphate, Pyrophosphate + Geranylgeranyl_diphosphate | chloroplast | 2.5.1.29 | ATSus_1_3G23630 | -
GPPS_h_REV_EXP_1: geranylgeranyl_pyrophosphate_synthetase_d0 (reversible) | Diphosphate, Pyrophosphate + Geranylgeranyl_diphosphate => [PR0101] Isopentenyl_diphosphate + [PR010301] trans_trans-Farnesyl_diphosphate | chloroplast | 2.5.1.29 | ATSus_1_3G23630 | -
GPPS_h_EXP_2: geranylgeranyl pyrophosphate synthetase d0 | [PR0101] Isopentenyl_diphosphate + [PR010301] trans_trans-Farnesyl_diphosphate => Diphosphate, Pyrophosphate + Geranylgeranyl_diphosphate | chloroplast | 2.5.1.29 | ATSus_1_3G23660 | -
GPPS_h_REV_EXP_2: geranylgeranyl_pyrophosphate_synthetase_d0 (reversible) | Diphosphate, Pyrophosphate + Geranylgeranyl_diphosphate => [PR0101] Isopentenyl_diphosphate + [PR010301] trans_trans-Farnesyl_diphosphate | chloroplast | 2.5.1.29 | ATSus_1_3G23660 | -
GPPS_h_EXP_3: geranylgeranyl pyrophosphate synthetase d0 | [PR0101] Isopentenyl_diphosphate + [PR010301] trans_trans-Farnesyl_diphosphate => Diphosphate, Pyrophosphate + Geranylgeranyl_diphosphate | chloroplast | 2.5.1.29 | ATSus_1_3G23680 | -
GPPS_h_REV_EXP_3: geranylgeranyl_pyrophosphate_synthetase_d0 (reversible) | Diphosphate, Pyrophosphate + Geranylgeranyl_diphosphate => [PR0101] Isopentenyl_diphosphate + [PR010301] trans_trans-Farnesyl_diphosphate | chloroplast | 2.5.1.29 | ATSus_1_3G23680 | -
GPPS_h_EXP_4: geranylgeranyl pyrophosphate synthetase d0 | [PR0101] Isopentenyl_diphosphate + [PR010301] trans_trans-Farnesyl_diphosphate => Diphosphate, Pyrophosphate + Geranylgeranyl_diphosphate | chloroplast | 2.5.1.29 | ATSus_1_3G38760 | -
GPPS_h_REV_EXP_4: geranylgeranyl_pyrophosphate_synthetase_d0 (reversible) | Diphosphate, Pyrophosphate + Geranylgeranyl_diphosphate => [PR0101] Isopentenyl_diphosphate + [PR010301] trans_trans-Farnesyl_diphosphate | chloroplast | 2.5.1.29 | ATSus_1_3G38760 | -
GPPS_h_EXP_5: geranylgeranyl pyrophosphate synthetase d0 | [PR0101] Isopentenyl_diphosphate + [PR010301] trans_trans-Farnesyl_diphosphate => Diphosphate, Pyrophosphate + Geranylgeranyl_diphosphate | chloroplast | 2.5.1.29 | ATSus_1_4G44060 | -
GPPS_h_REV_EXP_5: geranylgeranyl_pyrophosphate_synthetase_d0 (reversible) | Diphosphate, Pyrophosphate + Geranylgeranyl_diphosphate => [PR0101] Isopentenyl_diphosphate + [PR010301] trans_trans-Farnesyl_diphosphate | chloroplast | 2.5.1.29 | ATSus_1_4G44060 | -
GPPS_h_EXP_6: geranylgeranyl pyrophosphate synthetase d0 | [PR0101] Isopentenyl_diphosphate + [PR010301] trans_trans-Farnesyl_diphosphate => Diphosphate, Pyrophosphate + Geranylgeranyl_diphosphate | chloroplast | 2.5.1.29 | ATSus_1_4G45680 | -
GPPS_h_REV_EXP_6: geranylgeranyl_pyrophosphate_synthetase_d0 (reversible) | Diphosphate, Pyrophosphate + Geranylgeranyl_diphosphate => [PR0101] Isopentenyl_diphosphate + [PR010301] trans_trans-Farnesyl_diphosphate | chloroplast | 2.5.1.29 | ATSus_1_4G45680 | -

Genes: ATSus_1_3G23630, ATSus_1_3G23660, ATSus_1_3G23680, ATSus_1_3G38760, ATSus_1_4G44060, ATSus_1_4G45680